De Novo Triacylglycerol Biosynthesis TG(15:0/20:3(5Z,8Z,11Z)/24:1(15Z)) (SMP0065030, PW066040)

Organism: Mus musculus
Category: Metabolic

Summary
A triglyceride (TG, triacylglycerol, TAG, or triacylglyceride) is an ester derived from glycerol and three fatty acids. Triglycerides are the main constituents of body fat in humans and other animals, as well as vegetable fat. They are also present in the blood to enable the bidirectional transference of adipose fat and blood glucose from the liver, and are a major component of human skin oils (Wikipedia). De novo biosynthesis of triglycerides is also known as the phosphatidic acid pathway, and it is mainly associated with the liver and adipose tissue. All membrane-localized enzymes are coloured dark green in the image. First, dihydroxyacetone phosphate (or glycerone phosphate) from glycolysis is used by the cytosolic enzyme glycerol-3-phosphate dehydrogenase [NAD(+)] to synthesize sn-glycerol 3-phosphate. Second, the mitochondrial outer membrane enzyme glycerol-3-phosphate acyltransferase esterifies an acyl-group to the sn-1 position of sn-glycerol 3-phosphate to form 1-acyl-sn-glycerol 3-phosphate (lysophosphatidic acid or LPA). The next three steps are localized to the endoplasmic reticulum membrane. The enzyme 1-acyl-sn-glycerol-3-phosphate acyltransferase converts LPA into phosphatidic acid (1,2-diacyl-sn-glycerol 3-phosphate) by esterifying an acyl-group to the sn-2 position of the glycerol backbone. Next, magnesium-dependent phosphatidate phosphatase catalyzes the conversion of phosphatidic acid into diacylglycerol. Last, the enzyme diacylglycerol O-acyltransferase synthesizes triacylglycerol from diacylglycerol and a fatty acyl-CoA.

Steps
1. NADH + Dihydroxyacetone phosphate + Hydrogen Ion => NAD + Glycerol 3-phosphate; enzyme: Glycerol-3-phosphate dehydrogenase [NAD(+)], cytoplasmic (Gpd1)
2. Pentadecanoyl-CoA + Glycerol 3-phosphate => Coenzyme A + LPA(15:0/0:0); enzyme: Glycerol-3-phosphate acyltransferase 1, mitochondrial (Gpam)
3. Transport: LPA(15:0/0:0) [Mitochondrial Outer Membrane] => LPA(15:0/0:0) [Endoplasmic Reticulum Membrane]
4. LPA(15:0/0:0) + Meadoyl-CoA => Coenzyme A + PA(15:0/20:3(5Z,8Z,11Z)); enzyme: 1-acyl-sn-glycerol-3-phosphate acyltransferase beta (Agpat2)
5. Water + PA(15:0/20:3(5Z,8Z,11Z)) => DG(15:0/20:3(5Z,8Z,11Z)/0:0) + Phosphate; enzyme: Phosphatidate phosphatase LPIN1 (Lpin1)
6. Nervonoyl-CoA + DG(15:0/20:3(5Z,8Z,11Z)/0:0) => Coenzyme A + TG(15:0/20:3(5Z,8Z,11Z)/24:1(15Z)); enzyme: Diacylglycerol O-acyltransferase 1 (Dgat1)

Linked pathways
Glycolysis via Dihydroxyacetone phosphate

Proteins
Diacylglycerol O-acyltransferase 1 (Dgat1, Q9Z2A7); Glycerol-3-phosphate acyltransferase 1, mitochondrial (Gpam, Q61586); Phosphatidate phosphatase LPIN1 (Lpin1, Q91ZP3); 1-acyl-sn-glycerol-3-phosphate acyltransferase beta (Agpat2, Q8K3K7); Glycerol-3-phosphate dehydrogenase [NAD(+)], cytoplasmic (Gpd1, P13707)

Metabolites
Coenzyme A; DG(15:0/20:3(5Z,8Z,11Z)/0:0); Dihydroxyacetone phosphate; Glycerol 3-phosphate; Hydrogen Ion; LPA(15:0/0:0); Meadoyl-CoA; NAD; NADH; Nervonoyl-CoA; PA(15:0/20:3(5Z,8Z,11Z)); Pentadecanoyl-CoA; Phosphate; TG(15:0/20:3(5Z,8Z,11Z)/24:1(15Z)); Water